AAA028A23Balanced (celawson87/reverseEcology): Isobutyryl-CoA to Propionyl-CoA Module|Isoleucine degradation|Acetone Butanol Ethanol Synthesis|Acetyl-CoA fermentation to Butyrate|Valine degradation
Organism: an organism or community that the file does not name
3 reactions and 1 gene.

- NAD + Butyryl-CoA -> H+ + Crotonyl-CoA + NADH in the cytoplasm. Butanoyl-CoA:(acceptor) 2,3-oxidoreductase (EC 1.3.1.44, 1.3.99.2), encoded by kb|g.236164.CDS.825.
- O2 + 2 Isobutyryl-CoA -> 2 H2O + 2 Methacrylyl-CoA in the cytoplasm. 2-Methylpropanoyl-CoA:oxygen 2,3-oxidoreductase (EC 1.3.99.2), encoded by kb|g.236164.CDS.825.
- O2 + 2 2-Methylbutyryl-CoA -> 2 H2O + 2 Tiglyl-CoA in the cytoplasm. (S)-2-methylbutanoyl-CoA:oxygen 2,3-oxidoreductase (EC 1.3.99.2), encoded by kb|g.236164.CDS.825.